# Nucleotide metabolism - Glossina fuscipes (tsetse fly)
KEGG pathway gfs01232
Organism: Glossina fuscipes (tsetse fly) (Eukaryotes > Animals > Insects > Diptera)
Projected from a reference pathway through KEGG orthologs, so not all of it need apply to this organism.
Class: Pathway map

[Deoxyribonucleotide biosynthesis, ADP/GDP/CDP/UDP => dATP/dGTP/dCTP/dUTP (module M00053, complete in this genome)]
1) ADP => dADP. dADP + Thioredoxin disulfide + H2O <=> Thioredoxin + ADP (R02017, EC 1.17.4.1). Catalysed by ribonucleoside-diphosphate reductase subunit M1: 119632567, 119638893; ribonucleoside-diphosphate reductase subunit M2: RnrS (119636537).
2) dADP <=> dATP. ATP + dADP <=> ADP + dATP (R01137, EC 2.7.4.6). Catalysed by nucleoside-diphosphate kinase: 119634332, 119634459, 119635115, awd (119638412), nmdyn-D7 (119639610), nmdyn-D6 (119642005).
3) New starting compound: GDP => dGDP. dGDP + Thioredoxin disulfide + H2O <=> GDP + Thioredoxin (R02019, EC 1.17.4.1). Catalysed by ribonucleoside-diphosphate reductase subunit M1: 119632567, 119638893; ribonucleoside-diphosphate reductase subunit M2: RnrS.
4) dGDP <=> dGTP. ATP + dGDP <=> ADP + dGTP (R01857, EC 2.7.4.6). Catalysed by nucleoside-diphosphate kinase: 119634332, 119634459, 119635115, awd, nmdyn-D7, nmdyn-D6.
5) New starting compound: CDP => dCDP. dCDP + Thioredoxin disulfide + H2O <=> Thioredoxin + CDP (R02024, EC 1.17.4.1). Catalysed by ribonucleoside-diphosphate reductase subunit M1: 119632567, 119638893; ribonucleoside-diphosphate reductase subunit M2: RnrS.
6) dCDP <=> dCTP. ATP + dCDP <=> ADP + dCTP (R02326, EC 2.7.4.6). Catalysed by nucleoside-diphosphate kinase: 119634332, 119634459, 119635115, awd, nmdyn-D7, nmdyn-D6.
7) New starting compound: UDP <=> dUDP. dUDP + Thioredoxin disulfide + H2O <=> Thioredoxin + UDP (R02018, EC 1.17.4.1). Catalysed by ribonucleoside-diphosphate reductase subunit M1: 119632567, 119638893; ribonucleoside-diphosphate reductase subunit M2: RnrS.
8) dUDP <=> dUTP. ATP + dUDP <=> ADP + dUTP (R02331, EC 2.7.4.6). Catalysed by nucleoside-diphosphate kinase: 119634332, 119634459, 119635115, awd, nmdyn-D7, nmdyn-D6.

[Pyrimidine deoxyribonucleotide biosynthesis, UDP => dTTP (module M00938, complete in this genome)]
1) UDP <=> dUDP. Reaction R02018 (119632567, 119638893, RnrS), as in step 7 of module M00053.
2) dUDP <=> dUTP. Reaction R02331 (119634332, 119634459, 119635115, awd, nmdyn-D7, nmdyn-D6), as in step 8 of module M00053.
3) dUTP => dUMP. dUTP + H2O <=> dUMP + Diphosphate (R02100, EC 3.6.1.23). Catalysed by dUTP diphosphatase: dUTPase (119633619).
4) dUMP => dTMP. dUMP + 5,10-Methylenetetrahydrofolate <=> Dihydrofolate + dTMP (R02101, EC 2.1.1.45). Catalysed by thymidylate synthase: 119644087, 119644098.
5) dTMP => dTDP. ATP + dTMP <=> ADP + dTDP (R02094, EC 2.7.4.9). Catalysed by dTMP kinase: 119633073, 119642515.
6) dTDP <=> dTTP. ATP + dTDP <=> ADP + dTTP (R02093, EC 2.7.4.6). Catalysed by nucleoside-diphosphate kinase: 119634332, 119634459, 119635115, awd, nmdyn-D7, nmdyn-D6.

[Adenine ribonucleotide biosynthesis, IMP => ADP,ATP (module M00049, complete in this genome)]
1) IMP => N6-(1,2-Dicarboxyethyl)-AMP. GTP + IMP + L-Aspartate <=> GDP + Orthophosphate + N6-(1,2-Dicarboxyethyl)-AMP (R01135, EC 6.3.4.4). Catalysed by adenylosuccinate synthase: Adss (119640714).
2) N6-(1,2-Dicarboxyethyl)-AMP => AMP. N6-(1,2-Dicarboxyethyl)-AMP <=> Fumarate + AMP (R01083, EC 4.3.2.2). Catalysed by adenylosuccinate lyase: Adsl (119641721).
3) AMP <=> ADP. ATP + AMP <=> 2 ADP (R00127, EC 2.7.4.3). Catalysed by adenylate kinase: Ak1 (119631601), Ak2 (119635620); adenylate kinase: 119644435, 119644439. Alternatively: Nucleoside triphosphate + AMP <=> NDP + ADP (R00333, EC 2.7.4.10). Catalysed by nucleoside-triphosphate--adenylate kinase: 119642591, 119642592.
4) ADP <=> ATP. ATP + NDP <=> ADP + Nucleoside triphosphate (R00331, EC 2.7.4.6). Catalysed by nucleoside-diphosphate kinase: 119634332, 119634459, 119635115, awd, nmdyn-D7, nmdyn-D6.

[Guanine ribonucleotide biosynthesis, IMP => GDP,GTP (module M00050, complete in this genome)]
1) IMP => Xanthosine 5'-phosphate. IMP + NAD+ + H2O <=> Xanthosine 5'-phosphate + NADH + H+ (R01130, EC 1.1.1.205). Catalysed by IMP dehydrogenase: 119634689, 119642799.
2) Xanthosine 5'-phosphate => GMP. ATP + Xanthosine 5'-phosphate + Ammonia <=> AMP + Diphosphate + GMP (R01230, EC 6.3.5.2). Catalysed by GMP synthase (glutamine-hydrolysing): bur (119633635). Alternatively: ATP + Xanthosine 5'-phosphate + L-Glutamine + H2O <=> AMP + Diphosphate + GMP + L-Glutamate (R01231, EC 6.3.5.2). Catalysed by GMP synthase (glutamine-hydrolysing): bur.
3) GMP <=> GDP. ATP + GMP <=> ADP + GDP (R00332, EC 2.7.4.8). Catalysed by guanylate kinase: 119638069.
4) GDP <=> GTP. ATP + GDP <=> ADP + GTP (R00330, EC 2.7.4.6). Catalysed by nucleoside-diphosphate kinase: 119634332, 119634459, 119635115, awd, nmdyn-D7, nmdyn-D6.

[Pyrimidine ribonucleotide biosynthesis, UMP => UDP/UTP,CDP/CTP (module M00052, complete in this genome)]
1) UMP <=> UDP. ATP + UMP <=> ADP + UDP (R00158, EC 2.7.4.14). Catalysed by UMP-CMP kinase: Dak1 (119638389).
2) UDP <=> UTP. ATP + UDP <=> ADP + UTP (R00156, EC 2.7.4.6). Catalysed by nucleoside-diphosphate kinase: 119634332, 119634459, 119635115, awd, nmdyn-D7, nmdyn-D6.
3) UTP => CTP. ATP + UTP + Ammonia <=> ADP + Orthophosphate + CTP (R00571, EC 6.3.4.2). Catalysed by CTP synthase: 119645146. Alternatively: ATP + UTP + L-Glutamine + H2O <=> ADP + Orthophosphate + CTP + L-Glutamate (R00573, EC 6.3.4.2). Catalysed by CTP synthase: 119645146.
4) CTP <=> CDP. ATP + CDP <=> ADP + CTP (R00570, EC 2.7.4.6). Catalysed by nucleoside-diphosphate kinase: 119634332, 119634459, 119635115, awd, nmdyn-D7, nmdyn-D6.

[Adenine ribonucleotide degradation, AMP => Urate (module M00958, partly present)]
1) AMP => IMP. AMP + H2O <=> IMP + Ammonia (R00181, EC 3.5.4.6). Catalysed by AMP deaminase: 119637612, 119638595.
2) IMP => Inosine. IMP + H2O <=> Inosine + Orthophosphate (R01126, EC 3.1.3.5). Catalysed by 5'-nucleotidase: Nt5b (119637688), 119642825; 5'-nucleotidase: 119644501, 119644502.
3) From the substrate of step 1: AMP => Adenosine. AMP + H2O <=> Adenosine + Orthophosphate (R00183, EC 3.1.3.5). Catalysed by 5'-nucleotidase: Nt5b, 119642825; 5'-nucleotidase: 119644501, 119644502.
4) Adenosine => Inosine. Adenosine + H2O <=> Inosine + Ammonia (R01560, EC 3.5.4.4). Catalysed by adenosine deaminase CECR1: 119631401, 119632437, 119640713, Adgf-D (119640748), 119643252, 119643349, 119643779.
5) Inosine <=> Hypoxanthine. Reaction R01863. No gene is listed for this step.
6) Hypoxanthine => Xanthine. Hypoxanthine + NAD+ + H2O <=> Xanthine + NADH + H+ (R01768, EC 1.17.1.4). Catalysed by xanthine dehydrogenase/oxidase: AOX3 (119638948), ry (119641974). Alternatively: Hypoxanthine + Oxygen + H2O <=> Xanthine + Hydrogen peroxide (R01769, EC 1.17.3.2). Catalysed by xanthine dehydrogenase/oxidase: AOX3, ry.
7) Xanthine => Urate. Xanthine + NAD+ + H2O <=> Urate + NADH + H+ (R02103, EC 1.17.1.4). Catalysed by xanthine dehydrogenase/oxidase: AOX3, ry. Alternatively: Xanthine + H2O + Oxygen <=> Urate + Hydrogen peroxide (R02107, EC 1.17.3.2). Catalysed by xanthine dehydrogenase/oxidase: AOX3, ry.

[Guanine ribonucleotide degradation, GMP => Urate (module M00959, partly present)]
1) GMP => Guanosine. GMP + H2O <=> Guanosine + Orthophosphate (R01227, EC 3.1.3.5). Catalysed by 5'-nucleotidase: Nt5b, 119642825; 5'-nucleotidase: 119644501, 119644502.
2) Guanosine <=> Guanine. Reaction R02147. No gene is listed for this step.
3) Guanine => Xanthine. Guanine + H2O <=> Xanthine + Ammonia (R01676, EC 3.5.4.3). Catalysed by guanine deaminase: DhpD (119634549).
4) Xanthine => Urate. Reaction R02103 (AOX3, ry), as in step 7 of module M00958. Alternatively: Reaction R02107 (AOX3, ry), as in step 7 of module M00958.

[Further reactions]
- Adenine <=> AMP. AMP + Diphosphate <=> Adenine + 5-Phospho-alpha-D-ribose 1-diphosphate (R00190, EC 2.4.2.7). Catalysed by adenine phosphoribosyltransferase: Aprt (119631996).
- GDP => GMP. GDP + H2O <=> GMP + Orthophosphate (R00328, EC 3.6.1.6). Catalysed by ectonucleoside triphosphate diphosphohydrolase 5/6: NTPase (119634017); soluble calcium-activated nucleotidase 1: 119631712.
- Deoxyguanosine => dGMP. ATP + Deoxyguanosine <=> ADP + dGMP (R01967, EC 2.7.1.145). Catalysed by deoxynucleoside kinase: 119639424.
- dGMP => Deoxyguanosine. dGMP + H2O <=> Deoxyguanosine + Orthophosphate (R01968, EC 3.1.3.5). Catalysed by 5'-nucleotidase: Nt5b, 119642825; 5'-nucleotidase: 119644501, 119644502.
- dGMP <=> dGDP. ATP + dGMP <=> ADP + dGDP (R02090, EC 2.7.4.8). Catalysed by guanylate kinase: 119638069.
- UMP => Uridine. UMP + H2O <=> Uridine + Orthophosphate (R00963, EC 3.1.3.5). Catalysed by 5'-nucleotidase: Nt5b, 119642825; 5'-nucleotidase: 119644501, 119644502.
- Uridine => UMP. ATP + Uridine <=> ADP + UMP (R00964, EC 2.7.1.48). Catalysed by uridine kinase: l(2)k01209 (119637018), Uck (119638423).
- Uridine => UMP. GTP + Uridine <=> GDP + UMP (R00968, EC 2.7.1.48). Catalysed by uridine kinase: l(2)k01209, Uck.
- Uridine <=> Uracil. Uridine + Orthophosphate <=> Uracil + alpha-D-Ribose 1-phosphate (R01876, EC 2.4.2.3). Catalysed by uridine phosphorylase: 119640799, 119640837.
- CMP => Cytidine. CMP + H2O <=> Cytidine + Orthophosphate (R00511, EC 3.1.3.5, 3.1.3.91). Catalysed by 5'-nucleotidase: Nt5b, 119642825; 5'-nucleotidase: 119644501, 119644502; 7-methylguanosine nucleotidase: cN-IIIB (119640332).
- Cytidine => CMP. ATP + Cytidine <=> ADP + CMP (R00513, EC 2.7.1.48). Catalysed by uridine kinase: l(2)k01209, Uck.
- CMP <=> CDP. ATP + CMP <=> ADP + CDP (R00512, EC 2.7.4.14). Catalysed by UMP-CMP kinase: Dak1.
- Cytidine => CMP. GTP + Cytidine <=> GDP + CMP (R00517, EC 2.7.1.48). Catalysed by uridine kinase: l(2)k01209, Uck.
- Cytidine => Uridine. Cytidine + H2O <=> Uridine + Ammonia (R01878, EC 3.5.4.5). Catalysed by cytidine deaminase: 119638472, 119642832.
- dCMP => dUMP. dCMP + H2O <=> dUMP + Ammonia (R01663, EC 3.5.4.12). Catalysed by dCMP deaminase: 119632112.
- dUMP => dUDP. ATP + dUMP <=> ADP + dUDP (R02098, EC 2.7.4.9). Catalysed by dTMP kinase: 119633073, 119642515.
- dUMP => Deoxyuridine. dUMP + H2O <=> Deoxyuridine + Orthophosphate (R02102, EC 3.1.3.5). Catalysed by 5'-nucleotidase: Nt5b, 119642825; 5'-nucleotidase: 119644501, 119644502.
- Deoxyuridine => dUMP. ATP + Deoxyuridine <=> ADP + dUMP (R02099, EC 2.7.1.145). Catalysed by deoxynucleoside kinase: 119639424.
- dCMP => Deoxycytidine. dCMP + H2O <=> Deoxycytidine + Orthophosphate (R01664, EC 3.1.3.5). Catalysed by 5'-nucleotidase: Nt5b, 119642825; 5'-nucleotidase: 119644501, 119644502.
- Deoxycytidine => dCMP. ATP + Deoxycytidine <=> ADP + dCMP (R01666, EC 2.7.1.145). Catalysed by deoxynucleoside kinase: 119639424.
- dCMP <=> dCDP. ATP + dCMP <=> ADP + dCDP (R01665, EC 2.7.4.14). Catalysed by UMP-CMP kinase: Dak1.
- Deoxycytidine => Deoxyuridine. Deoxycytidine + H2O <=> Deoxyuridine + Ammonia (R02485, EC 3.5.4.5). Catalysed by cytidine deaminase: 119638472, 119642832.
- dTMP => Thymidine. dTMP + H2O <=> Thymidine + Orthophosphate (R01569, EC 3.1.3.5). Catalysed by 5'-nucleotidase: Nt5b, 119642825; 5'-nucleotidase: 119644501, 119644502.
- Thymidine => dTMP. ATP + Thymidine <=> ADP + dTMP (R01567, EC 2.7.1.145). Catalysed by deoxynucleoside kinase: 119639424.
- Adenosine <=> AMP. ATP + Adenosine <=> ADP + AMP (R00185, EC 2.7.1.20). Catalysed by adenosine kinase: Adk2 (119631266), 119633829, 119635445, Adk3 (119635882).
- Xanthosine 5'-phosphate => Xanthosine. Xanthosine 5'-phosphate + H2O <=> Xanthosine + Orthophosphate (R02719, EC 3.1.3.5). Catalysed by 5'-nucleotidase: Nt5b, 119642825; 5'-nucleotidase: 119644501, 119644502.
- ATP => ADP. ATP + H2O <=> ADP + Orthophosphate (R00086, EC 3.6.1.15). Catalysed by nucleoside-triphosphatase: 119645350.
- XTP => Xanthosine 5'-phosphate. XTP + H2O <=> Xanthosine 5'-phosphate + Diphosphate (R02720, EC 3.6.1.66). Catalysed by XTP/dITP diphosphohydrolase: 119633657, 119640510.
- dIDP <=> dITP. ATP + dIDP <=> ADP + dITP (R03530, EC 2.7.4.6). Catalysed by nucleoside-diphosphate kinase: 119634332, 119634459, 119635115, awd, nmdyn-D7, nmdyn-D6.
- dITP => 2'-Deoxyinosine 5'-phosphate. dITP + H2O <=> 2'-Deoxyinosine 5'-phosphate + Diphosphate (R03531, EC 3.6.1.66). Catalysed by XTP/dITP diphosphohydrolase: 119633657, 119640510.
- 2'-Deoxyinosine 5'-phosphate => Deoxyinosine. 2'-Deoxyinosine 5'-phosphate + H2O <=> Deoxyinosine + Orthophosphate (R12958, EC 3.1.3.5). Catalysed by 5'-nucleotidase: Nt5b, 119642825; 5'-nucleotidase: 119644501, 119644502.
- IDP <=> ITP. ATP + IDP <=> ADP + ITP (R00722, EC 2.7.4.6). Catalysed by nucleoside-diphosphate kinase: 119634332, 119634459, 119635115, awd, nmdyn-D7, nmdyn-D6.
- IDP => IMP. IDP + H2O <=> IMP + Orthophosphate (R00961, EC 3.6.1.6). Catalysed by ectonucleoside triphosphate diphosphohydrolase 5/6: NTPase; soluble calcium-activated nucleotidase 1: 119631712.
- dAMP <=> dADP. ATP + dAMP <=> ADP + dADP (R01547, EC 2.7.4.3). Catalysed by adenylate kinase: Ak1, Ak2; adenylate kinase: 119644435, 119644439.
- dAMP => Deoxyadenosine. dAMP + H2O <=> Deoxyadenosine + Orthophosphate (R02088, EC 3.1.3.5). Catalysed by 5'-nucleotidase: Nt5b, 119642825; 5'-nucleotidase: 119644501, 119644502.
- Deoxyadenosine => dAMP. ATP + Deoxyadenosine <=> ADP + dAMP (R02089, EC 2.7.1.145). Catalysed by deoxynucleoside kinase: 119639424.
- Deoxyadenosine => Deoxyinosine. Deoxyadenosine + H2O <=> Deoxyinosine + Ammonia (R02556, EC 3.5.4.4). Catalysed by adenosine deaminase CECR1: 119631401, 119632437, 119640713, Adgf-D, 119643252, 119643349, 119643779.

[Modules complete in this genome]
- Adenine ribonucleotide biosynthesis, IMP => ADP,ATP (M00049)
- Guanine ribonucleotide biosynthesis, IMP => GDP,GTP (M00050)
- Pyrimidine ribonucleotide biosynthesis, UMP => UDP/UTP,CDP/CTP (M00052)
- Deoxyribonucleotide biosynthesis, ADP/GDP/CDP/UDP => dATP/dGTP/dCTP/dUTP (M00053)
- Pyrimidine deoxyribonucleotide biosynthesis, UDP => dTTP (M00938)
